One subsystem of AGORA2 Salmonella enterica subsp enterica serovar Agona str 41 E 09, a genome-scale metabolic model of Salmonella enterica subsp enterica serovar Agona str 41 E 09, version 2.01: 8 reactions and 20 genes.

1. N-acetylglutamate synthase, EC 2.3.1.1
   Acetyl-CoA + L-glutamate => N-acetyl-L-glutamate(2-) + Coenzyme A + proton  (cytosol)
   Genes: 1265652.3.2444_1.peg
   MetaNetX MNXR30582

2. Acetylornithine deacetylase, reversible, EC 3.5.1.14, 3.5.1.16
   N(2)-acetyl-L-ornithine + Water <=> Acetate + Ornithine  (cytosol)
   Genes: 1265652.3.1137_10.peg or 1265652.3.1394.peg or 1265652.3.280.peg
   MetaNetX MNXR30607

3. Glycine Amidinotransferase, Cytosolic, EC 2.1.4.1
   L-arginine + Glycine <=> guanidinoacetic acid + Ornithine  (cytosol)
   Genes: SA41_RS16655 or SA41_RS26605 or SA41_RS22840 or WP_000130175.1
   MetaNetX MNXR100312

4. ornithine carbamoyltransferase, EC 2.1.3.3
   Carbamoyl phosphate + Ornithine <=> L-citrulline + proton + hydrogenphosphate  (cytosol)
   Genes: 1265652.3.3715_21.peg or 1265652.3.3721_21.peg
   MetaNetX MNXR51003

5. Ornithine Decarboxylase, EC 4.1.1.17
   proton + Ornithine => Carbon dioxide + Putrescine  (cytosol)
   Genes: (SA41_RS21300 or WP_001292402.1 or SA41_RS21865 or WP_000839737.1) or (SA41_RS27715 or SA41_RS13885 or WP_000056587.1 or WP_000132306.1)
   Rhea 22967; KEGG R00670; MetaNetX MNXR102209

6. Spermidine Synthase, EC 2.5.1.16
   S-Adenosylmethioninamine + Putrescine => 5-Methylthioadenosine + proton + Spermidine  (cytosol)
   Genes: SA41_RS20725
   KEGG R01920; MetaNetX MNXR95860

7. N-acetyl-g-glutamyl-phosphate reductase, EC 1.2.1.38
   2-acetamido-5-oxopentanoate + Nicotinamide adenine dinucleotide phosphate + hydrogenphosphate <=> N-acetyl-L-gamma-glutamyl phosphate(3-) + proton + Nicotinamide adenine dinucleotide phosphate - reduced  (cytosol)
   Genes: 1265652.3.2264.peg
   MetaNetX MNXR571

8. L-Glutamate 5-Semialdehyde Dehydratase (Spontaneous)
   L-Glutamate 5-semialdehyde => 1-Pyrroline-5-carboxylate + Water + proton  (cytosol)
   Rhea 28237; KEGG R03314; MetaNetX MNXR99897

Subsystem: Urea cycle